Linoleic acid metabolism in Campylobacter jejuni subsp. jejuni serotype HS21 (strain M1 / 99/308)
Subsystem of Path2Models BMID000000142198, a genome-scale metabolic model of Campylobacter jejuni subsp. jejuni serotype HS21 (strain M1 / 99/308). It holds 1 reaction and 1 gene.
The model assigns no subsystems; reactions are grouped by the KEGG pathway of their KEGG reaction, so a group may be only a fragment of its pathway. Arrows are two-way because the pipeline did not curate directions.

reaction | equation | compartment | EC | gene rule | PMID
MNXR48787_i: Phosphatidylcholine 2-acylhydrolase | linoleate + 1-acylglycerophosphocholine <=> a 1,2-diacyl-sn-glycero-3-phosphocholine + H2O | intracellular | 3.1.1.4 | CJM1_1309 | -